KBase model GCF_000015745.1: Lysine biosynthesis
Organism: Geobacillus thermodenitrificans NG80-2
9 reactions and 6 genes.
The model file names no subsystems; reactions are grouped by the subsystem or pathway that their identifiers have in BiGG, VMH, KEGG or MetaCyc, so a group may be only a fragment of its pathway.

reaction | equation | compartment | EC | gene rule | PMID
rxn03086_c0: Acetyl-L,L-diaminopimelate aminotransferase | 2-Oxoglutarate + N-acetyl-LL-2,6-diaminopimelate ⇌ L-Glutamate + L-2-Acetamido-6-oxopimelate | cytosol | 2.6.1.- | GTNG_RS04905 | -
rxn03030_c0: Acetyl-CoA:L-2,3,4,5-tetrahydrodipicolinate N2-acetyltransferase | H2O + Acetyl-CoA + tetrahydrodipicolinate ⇌ CoA + L-2-Acetamido-6-oxopimelate | cytosol | 2.3.1.89 | GTNG_RS04975 | -
rxn01972_c0: N6-Acetyl-LL-2,6-diaminoheptanedioate amidohydrolase | H2O + N-acetyl-LL-2,6-diaminopimelate ⇌ Acetate + LL-2,6-Diaminopimelate | cytosol | 3.5.1.47 | GTNG_RS04980 | -
rxn01974_c0: LL-2,6-Diaminoheptanedioate 2-epimerase | LL-2,6-Diaminopimelate ⇌ meso-2,6-Diaminopimelate | cytosol | 5.1.1.7 | GTNG_RS15010 | -
rxn02011_c0: UDP-N-acetylmuramoyl-L-alanyl-D-glutamate:(L)-meso-2,6-diaminoheptanedioate gamma-ligase (ADP-forming) | ATP + meso-2,6-Diaminopimelate + UDP-N-acetylmuramoyl-L-alanyl-D-glutamate → ADP + Phosphate + H+ + UDP-N-acetylmuramoyl-L-alanyl-D-gamma-glutamyl-meso-2-6-diaminopimelate | cytosol | 6.3.2.13 | GTNG_RS05315 | -
rxn03164_c0: UDP-N-acetylmuramoyl-L-alanyl-D-glutamyl-meso-2,6-diaminoheptanedioate:D-alanyl-D-alanine ligase(ADP-forming) | ATP + Ala-Ala + UDP-N-acetylmuramoyl-L-alanyl-D-gamma-glutamyl-meso-2-6-diaminopimelate → ADP + Phosphate + H+ + UDP-N-acetylmuramoyl-L-alanyl-D-glutamyl-6-carboxy-L-lysyl-D-alanyl- D-alanine | cytosol | 6.3.2.10, 6.3.2.15 | - | -
rxn00313_c0: meso-2,6-diaminoheptanedioate carboxy-lyase (L-lysine-forming) | H+ + meso-2,6-Diaminopimelate → CO2 + L-Lysine | cytosol | 4.1.1.20 | GTNG_RS11570 | -
rxn03012_c0: rxn03012 | L-2-Amino-6-oxopimelate → H2O + H+ + tetrahydrodipicolinate | cytosol | 3.5.99.- | - | -
rxn02929_c0: 2,3,4,5-Tetrahydrodipicolinate:NADP+ oxidoreductase | NADPH + H+ + Dihydrodipicolinate → NADP + tetrahydrodipicolinate | cytosol | 1.3.1.26 | - | -

Genes: GTNG_RS04905, GTNG_RS04975, GTNG_RS15010, GTNG_RS04980, GTNG_RS05315, GTNG_RS11570